Reactions with no subsystem in Glycine max
Subsystem of Glycine_max_SEED_model (dengxiao01/model_contorl), a genome-scale metabolic model of Glycine max. It holds 59 reactions and 75 genes.

1. EX_cpd02701_b
   S-Adenosyl-4-methylthio-2-oxobutanoate ⇌  (mitochondria_0)

2. EX_cpd11416_b
   Biomass ⇌  (cytosol_0)

3. EX_cpd00205_b
   K+ ⇌  (extracellular_0)

4. EX_cpd00048_b
   Sulfate ⇌  (extracellular_0)

5. EX_cpd00001_b
   H2O ⇌  (extracellular_0)

6. EX_cpd00011_b
   CO2 ⇌  (extracellular_0)

7. EX_cpd00007_b
   O2 ⇌  (extracellular_0)

8. EX_cpd00073_b
   Urea ⇌  (extracellular_0)

9. EX_cpd00067_b
   H+ ⇌  (extracellular_0)

10. EX_cpd00099_b
   Cl- ⇌  (extracellular_0)

11. EX_cpd00075_b
   Nitrite ⇌  (extracellular_0)

12. EX_cpd00209_b
   Nitrate ⇌  (extracellular_0)

13. EX_cpd00009_b
   Phosphate ⇌  (extracellular_0)

14. EX_cpd00076_b
   Sucrose ⇌  (extracellular_0)

15. EX_cpd00013_b
   NH3 ⇌  (extracellular_0)

16. EX_cpd00204_b
   CO ⇌  (extracellular_0)

17. EX_cpd11632_b
   hn ⇌  (extracellular_0)

18. L-Methionine:glyoxylate aminotransferase (rxn00454_c0), EC 2.6.1.73
   Glyoxalate + L-Methionine ⇌ Glycine + 4-methylthio 2-oxobutyrate  (cytosol_0)
   Genes: unknown gene

19. Plant Leaf Core auto biomass (bio1)
   30 H2O [cytosol_0] + 30.027 ATP [cytosol_0] + 0.0003 NAD [cytosol_0] + 0.00015 NADH [cytosol_0] + 0.0001 NADPH [cytosol_0] + 0.00013 NADP [cytosol_0] + 0.000136 CoA [cytosol_0] + 0.0001 FAD [cytosol_0] + 0.0001 Pyridoxal phosphate [cytosol_0] + 0.000543 S-Adenosyl-L-methionine [cytosol_0] + 0.13 L-Glutamate [cytosol_0] + 0.0757 Oxaloacetate [cytosol_0] + 0.15 Glycine [cytosol_0] + 0.161 L-Alanine [cytosol_0] + 0.026 GTP [cytosol_0] + 0.096 L-Lysine [cytosol_0] + 0.098 L-Aspartate [cytosol_0] + 0.0001 FMN [cytosol_0] + 0.11 L-Arginine [cytosol_0] + 0.026 CTP [cytosol_0] + 0.071 L-Glutamine [cytosol_0] + 0.1 L-Serine [cytosol_0] + 0.0001 TPP [cytosol_0] + 0.049 L-Methionine [cytosol_0] + 0.027 UTP [cytosol_0] + 0.024 L-Tryptophan [cytosol_0] + 0.074 L-Phenylalanine [cytosol_0] + 0.049 L-Tyrosine [cytosol_0] + 0.13 Glycerol-3-phosphate [cytosol_0] + 0.029 L-Cysteine [cytosol_0] + 0.0001 Tetrahydrofolate [cytosol_0] + 0.21 Cl- [cytosol_0] + 0.0001 BIOT [cytosol_0] + 0.172 L-Leucine [cytosol_0] + 0.03 dATP [cytosol_0] + 0.038 L-Histidine [cytosol_0] + 0.0001 5-10-Methylenetetrahydrofolate [cytosol_0] + 0.096 L-Proline [cytosol_0] + 0.037 L-Malate [cytosol_0] + 0.056 L-Asparagine [cytosol_0] + 0.013 Citrate [cytosol_0] + 0.127 L-Valine [cytosol_0] + 0.039 L-Lactate [cytosol_0] + 0.096 L-Threonine [cytosol_0] + 0.766 UDP-xylose [cytosol_0] + 0.0001 10-Formyltetrahydrofolate [cytosol_0] + 0.307 K+ [cytosol_0] + 0.329 Palmitate [cytosol_0] + 0.026 dGTP [cytosol_0] + 0.083 L-Isoleucine [cytosol_0] + 0.086 cis-Aconitate [cytosol_0] + 0.0001 5-Methyltetrahydrofolate [cytosol_0] + 0.0001 5-10-Methenyltetrahydrofolate [cytosol_0] + 0.026 dCTP [cytosol_0] + 0.03 TTP [cytosol_0] + 0.015 Oleate [cytosol_0] + 0.55 4-Coumarate [cytosol_0] + 0.001 Phosphopantetheine [cytosol_0] + 0.076 Ferulate [cytosol_0] + 0.011 ocdca [cytosol_0] + 0.0001 5-Formyltetrahydrofolate [cytosol_0] + 0.000975 Phytonadiol [stroma_0] + 0.0377 beta-D-Ribofuranose [cytosol_0] + 0.000155 Plastoquinol-9 [cytosol_0] + 1.59 ALPHA-D-GLUCOSE [cytosol_0] + 0.0001 2,3-dimethoxy-5-methyl-6-[(2E,6E,10E,14E,18E,22E,26E,30E)-3,7,11,15,19,23,27,31,35-nonamethylhexatriaconta-2,6,10,14,18,22,26,30,34-nonaen-1-yl]benzene-1,4-diol [cytosol_0] + 0.2271 FRUCTOSE [cytosol_0] → 30 ADP [cytosol_0] + 30 Phosphate [cytosol_0] + 0.218 PPi [cytosol_0] + 0.766 UDP [cytosol_0] + 30 H+ [cytosol_0] + Biomass [cytosol_0]

20. Plant Leaf auto biomass (bio2)
   30 H2O [cytosol_0] + 30.027 ATP [cytosol_0] + 0.0003 NAD [cytosol_0] + 0.00015 NADH [cytosol_0] + 0.0001 NADPH [cytosol_0] + 0.00013 NADP [cytosol_0] + 0.000136 CoA [cytosol_0] + 0.0001 FAD [cytosol_0] + 0.0001 Pyridoxal phosphate [cytosol_0] + 0.000543 S-Adenosyl-L-methionine [cytosol_0] + 0.13 L-Glutamate [cytosol_0] + 0.0757 Oxaloacetate [cytosol_0] + 0.15 Glycine [cytosol_0] + 0.161 L-Alanine [cytosol_0] + 0.026 GTP [cytosol_0] + 0.096 L-Lysine [cytosol_0] + 0.098 L-Aspartate [cytosol_0] + 0.0001 FMN [cytosol_0] + 0.11 L-Arginine [cytosol_0] + 0.026 CTP [cytosol_0] + 0.071 L-Glutamine [cytosol_0] + 0.1 L-Serine [cytosol_0] + 0.0001 TPP [cytosol_0] + 0.0066 L-Ascorbate [cytosol_0] + 0.049 L-Methionine [cytosol_0] + 0.027 UTP [cytosol_0] + 0.024 L-Tryptophan [cytosol_0] + 0.074 L-Phenylalanine [cytosol_0] + 0.049 L-Tyrosine [cytosol_0] + 0.13 Glycerol-3-phosphate [cytosol_0] + 0.029 L-Cysteine [cytosol_0] + 0.0001 Tetrahydrofolate [cytosol_0] + 0.21 Cl- [cytosol_0] + 0.0001 BIOT [cytosol_0] + 0.172 L-Leucine [cytosol_0] + 0.03 dATP [cytosol_0] + 0.038 L-Histidine [cytosol_0] + 0.0001 5-10-Methylenetetrahydrofolate [cytosol_0] + 0.096 L-Proline [cytosol_0] + 0.037 L-Malate [cytosol_0] + 0.056 L-Asparagine [cytosol_0] + 0.013 Citrate [cytosol_0] + 0.127 L-Valine [cytosol_0] + 0.039 L-Lactate [cytosol_0] + 0.096 L-Threonine [cytosol_0] + 0.766 UDP-xylose [cytosol_0] + 0.0001 10-Formyltetrahydrofolate [cytosol_0] + 0.307 K+ [cytosol_0] + 0.329 Palmitate [cytosol_0] + 0.026 dGTP [cytosol_0] + 0.083 L-Isoleucine [cytosol_0] + 0.086 cis-Aconitate [cytosol_0] + 0.0001 5-Methyltetrahydrofolate [cytosol_0] + 0.0001 5-10-Methenyltetrahydrofolate [cytosol_0] + 0.026 dCTP [cytosol_0] + 0.03 TTP [cytosol_0] + 0.015 Oleate [cytosol_0] + 0.55 4-Coumarate [cytosol_0] + 0.001 Phosphopantetheine [cytosol_0] + 0.076 Ferulate [cytosol_0] + 0.011 ocdca [cytosol_0] + 0.0026 beta-Carotene [cytosol_0] + 0.00033 Vitamin E [cytosol_0] + 0.0001 5-Formyltetrahydrofolate [cytosol_0] + 0.000975 Phytonadiol [stroma_0] + 0.0377 beta-D-Ribofuranose [cytosol_0] + 0.000155 Plastoquinol-9 [cytosol_0] + 1.59 ALPHA-D-GLUCOSE [cytosol_0] + 0.0001 2,3-dimethoxy-5-methyl-6-[(2E,6E,10E,14E,18E,22E,26E,30E)-3,7,11,15,19,23,27,31,35-nonamethylhexatriaconta-2,6,10,14,18,22,26,30,34-nonaen-1-yl]benzene-1,4-diol [cytosol_0] + 0.2271 FRUCTOSE [cytosol_0] → 30 ADP [cytosol_0] + 30 Phosphate [cytosol_0] + 0.218 PPi [cytosol_0] + 0.766 UDP [cytosol_0] + 30 H+ [cytosol_0] + Biomass [cytosol_0]

21. R15-RXN (rxn37695_c0), EC 2.6.1.88
   Pyruvate + L-Methionine ⇌ L-Alanine + 4-methylthio 2-oxobutyrate  (cytosol_0)
   Genes: unknown gene

22. UDPglucose:pyridoxine 5'-O-beta-D-glucosyltransferase (rxn01399_c0), EC 2.4.1.160
   UDP-glucose + Pyridoxol ⇌ UDP + 5'-O-beta-D-Glucosylpyridoxine  (cytosol_0)
   Genes: unknown gene

23. PPTT (rxn03892_d0), EC 2.5.1.-, 2.5.1.33
   Isopentenyldiphosphate + pendp → PPi + H+ + all-trans-Hexaprenyl diphosphate  (stroma_0)
   Genes: Glyma.15G243100.1 or Glyma.05G100400.1 or Glyma.13G262200.1 or Glyma.17G166000.1

24. trans-hexaprenyltranstransferase (rxn03891_d0), EC 2.5.1.-, 2.5.1.30
   Isopentenyldiphosphate + all-trans-Hexaprenyl diphosphate → PPi + H+ + all-trans-Heptaprenyl diphosphate  (stroma_0)
   Genes: Glyma.15G243100.1 or Glyma.05G100400.1 or Glyma.13G262200.1 or Glyma.17G166000.1

25. OPPSYN-RXN (rxn31768_d0), EC 2.5.1.-
   Isopentenyldiphosphate + all-trans-Heptaprenyl diphosphate → PPi + H+ + (2E,6E,10E,14E,18E,22E,26E)-3,7,11,15,19,23,27,31-octamethyldotriaconta-2,6,10,14,18,22,26,30-octaen-1-yl diphosphate  (stroma_0)
   Genes: Glyma.15G243100.1 or Glyma.05G100400.1 or Glyma.13G262200.1 or Glyma.17G166000.1

26. (E)-octaprenyl-diphosphate:isopentenyl-diphosphate (rxn37610_d0), EC 2.5.1.-, 2.5.1.84, 2.5.1.85
   Isopentenyldiphosphate + (2E,6E,10E,14E,18E,22E,26E)-3,7,11,15,19,23,27,31-octamethyldotriaconta-2,6,10,14,18,22,26,30-octaen-1-yl diphosphate → PPi + H+ + Solanesyl diphosphate  (stroma_0)
   Genes: Glyma.15G243100.1 or Glyma.05G100400.1 or Glyma.13G262200.1 or Glyma.17G166000.1

27. (E)-nonaprenyl-diphosphate:isopentenyl-diphosphatenonaprenyltranstransferase (rxn14012_d0), EC 2.5.1.-
   Isopentenyldiphosphate + Solanesyl diphosphate → PPi + H+ + all trans Decaprenyl diphosphate  (stroma_0)
   Genes: Glyma.15G243100.1 or Glyma.05G100400.1 or Glyma.13G262200.1 or Glyma.17G166000.1

28. PPTT (rxn03892_m0), EC 2.5.1.-, 2.5.1.33
   Isopentenyldiphosphate + pendp → PPi + H+ + all-trans-Hexaprenyl diphosphate  (mitochondria_0)
   Genes: Glyma.15G243100.1 or Glyma.05G100400.1 or Glyma.13G262200.1 or Glyma.17G166000.1

29. trans-hexaprenyltranstransferase (rxn03891_m0), EC 2.5.1.-, 2.5.1.30
   Isopentenyldiphosphate + all-trans-Hexaprenyl diphosphate → PPi + H+ + all-trans-Heptaprenyl diphosphate  (mitochondria_0)
   Genes: Glyma.15G243100.1 or Glyma.05G100400.1 or Glyma.13G262200.1 or Glyma.17G166000.1

30. OPPSYN-RXN (rxn31768_m0), EC 2.5.1.-
   Isopentenyldiphosphate + all-trans-Heptaprenyl diphosphate → PPi + H+ + (2E,6E,10E,14E,18E,22E,26E)-3,7,11,15,19,23,27,31-octamethyldotriaconta-2,6,10,14,18,22,26,30-octaen-1-yl diphosphate  (mitochondria_0)
   Genes: Glyma.15G243100.1 or Glyma.05G100400.1 or Glyma.13G262200.1 or Glyma.17G166000.1

31. (E)-octaprenyl-diphosphate:isopentenyl-diphosphate (rxn37610_m0), EC 2.5.1.-, 2.5.1.84, 2.5.1.85
   Isopentenyldiphosphate + (2E,6E,10E,14E,18E,22E,26E)-3,7,11,15,19,23,27,31-octamethyldotriaconta-2,6,10,14,18,22,26,30-octaen-1-yl diphosphate → PPi + H+ + Solanesyl diphosphate  (mitochondria_0)
   Genes: Glyma.15G243100.1 or Glyma.05G100400.1 or Glyma.13G262200.1 or Glyma.17G166000.1

32. (E)-nonaprenyl-diphosphate:isopentenyl-diphosphatenonaprenyltranstransferase (rxn14012_m0), EC 2.5.1.-
   Isopentenyldiphosphate + Solanesyl diphosphate → PPi + H+ + all trans Decaprenyl diphosphate  (mitochondria_0)
   Genes: Glyma.15G243100.1 or Glyma.05G100400.1 or Glyma.13G262200.1 or Glyma.17G166000.1

33. PPTT (rxn03892_r0), EC 2.5.1.-, 2.5.1.33
   Isopentenyldiphosphate + pendp → PPi + H+ + all-trans-Hexaprenyl diphosphate  (endoplasmic_Reticulum_0)
   Genes: Glyma.15G243100.1 or Glyma.05G100400.1 or Glyma.13G262200.1 or Glyma.17G166000.1

34. trans-hexaprenyltranstransferase (rxn03891_r0), EC 2.5.1.-, 2.5.1.30
   Isopentenyldiphosphate + all-trans-Hexaprenyl diphosphate → PPi + H+ + all-trans-Heptaprenyl diphosphate  (endoplasmic_Reticulum_0)
   Genes: Glyma.15G243100.1 or Glyma.05G100400.1 or Glyma.13G262200.1 or Glyma.17G166000.1

35. OPPSYN-RXN (rxn31768_r0), EC 2.5.1.-
   Isopentenyldiphosphate + all-trans-Heptaprenyl diphosphate → PPi + H+ + (2E,6E,10E,14E,18E,22E,26E)-3,7,11,15,19,23,27,31-octamethyldotriaconta-2,6,10,14,18,22,26,30-octaen-1-yl diphosphate  (endoplasmic_Reticulum_0)
   Genes: Glyma.15G243100.1 or Glyma.05G100400.1 or Glyma.13G262200.1 or Glyma.17G166000.1

36. (E)-octaprenyl-diphosphate:isopentenyl-diphosphate (rxn37610_r0), EC 2.5.1.-, 2.5.1.84, 2.5.1.85
   Isopentenyldiphosphate + (2E,6E,10E,14E,18E,22E,26E)-3,7,11,15,19,23,27,31-octamethyldotriaconta-2,6,10,14,18,22,26,30-octaen-1-yl diphosphate → PPi + H+ + Solanesyl diphosphate  (endoplasmic_Reticulum_0)
   Genes: Glyma.15G243100.1 or Glyma.05G100400.1 or Glyma.13G262200.1 or Glyma.17G166000.1

37. (E)-nonaprenyl-diphosphate:isopentenyl-diphosphatenonaprenyltranstransferase (rxn14012_r0), EC 2.5.1.-
   Isopentenyldiphosphate + Solanesyl diphosphate → PPi + H+ + all trans Decaprenyl diphosphate  (endoplasmic_Reticulum_0)
   Genes: Glyma.15G243100.1 or Glyma.05G100400.1 or Glyma.13G262200.1 or Glyma.17G166000.1

38. Hypothetical enzyme (rxn13149_c0)
   2 H2O + 2 H+ + 3 Malonyl-CoA → 2 O2 + 2 CoA + 2 CO2 + Pimeloyl-CoA  (cytosol_0)
   Genes: unknown gene

39. 15-tetracosenoate-CoA ligase (rxn19246_d0), EC 6.2.1.3
   ATP + CoA + Nervonic acid → PPi + AMP + Nervonoyl-CoA  (stroma_0)
   Genes: Glyma.19G218300.1 or Glyma.12G047400.1 or Glyma.11G122500.1 or Glyma.14G149700.1 or Glyma.20G007900.1 or Glyma.03G221400.1 or Glyma.20G143900.1 or Glyma.01G225200.1 or Glyma.10G249700.1 or Glyma.20G060300.1 or Glyma.13G079900.1 or Glyma.05G216600.1 or Glyma.06G112900.1 or Glyma.07G161900.1 or Glyma.11G017900.1

40. 15-tetracosenoate-CoA ligase (rxn19246_r0), EC 6.2.1.3
   ATP + CoA + Nervonic acid → PPi + AMP + Nervonoyl-CoA  (endoplasmic_Reticulum_0)
   Genes: Glyma.19G218300.1 or Glyma.12G047400.1 or Glyma.11G122500.1 or Glyma.14G149700.1 or Glyma.20G007900.1 or Glyma.03G221400.1 or Glyma.20G143900.1 or Glyma.01G225200.1 or Glyma.10G249700.1 or Glyma.20G060300.1 or Glyma.13G079900.1 or Glyma.05G216600.1 or Glyma.06G112900.1 or Glyma.07G161900.1 or Glyma.11G017900.1

41. 15-tetracosenoate-CoA ligase (rxn19246_x0), EC 6.2.1.3
   ATP + CoA + Nervonic acid → PPi + AMP + Nervonoyl-CoA  (peroxisome_0)
   Genes: Glyma.19G218300.1 or Glyma.12G047400.1 or Glyma.11G122500.1 or Glyma.14G149700.1 or Glyma.20G007900.1 or Glyma.03G221400.1 or Glyma.20G143900.1 or Glyma.01G225200.1 or Glyma.10G249700.1 or Glyma.20G060300.1 or Glyma.13G079900.1 or Glyma.05G216600.1 or Glyma.06G112900.1 or Glyma.07G161900.1 or Glyma.11G017900.1

42. PROLINE MULTIc (rxn20617_c0)
   ATP + NADPH + L-Glutamate + H+ ⇌ NADP + ADP + Phosphate + L-Glutamate5-semialdehyde  (cytosol_0)
   Genes: Glyma.01G099800.1 or Glyma.18G034300.1 or Glyma.02G251100.1 or Glyma.18G188000.1 or Glyma.14G065600.1 or Glyma.03G069400.1 or Glyma.07G137300.1

43. PROLINE MULTIc d0 (rxn20617_d0)
   ATP + NADPH + L-Glutamate + H+ ⇌ NADP + ADP + Phosphate + L-Glutamate5-semialdehyde  (stroma_0)
   Genes: Glyma.01G099800.1 or Glyma.18G034300.1 or Glyma.02G251100.1 or Glyma.18G188000.1 or Glyma.14G065600.1 or Glyma.03G069400.1 or Glyma.07G137300.1

44. 2-(alpha-hydroxyethyl)-TPP:[dihydrolipoyllysine-residue acetyltransferase]-lipoyllysine acetyltransferase (rxn22957_d0), EC 1.2.4.1
   2-Hydroxyethyl-ThPP + Pyruvate-dehydrogenase-lipoate → TPP + Pyruvate-dehydrogenase-acetylDHlipoyl  (stroma_0)
   Genes: (Glyma.07G049600.1 or Glyma.19G260000.1 or Glyma.18G130500.1 or Glyma.08G292800.1 or Glyma.02G026800.1 or Glyma.16G018300.1 or Glyma.03G261000.1 or Glyma.01G038000.1) or (Glyma.05G141000.1 or Glyma.02G294500.1 or Glyma.14G092100.1 or Glyma.08G096300.1 or Glyma.17G231400.1)

45. 2-(alpha-hydroxyethyl)-TPP:[dihydrolipoyllysine-residue acetyltransferase]-lipoyllysine acetyltransferase (rxn22957_m0), EC 1.2.4.1
   2-Hydroxyethyl-ThPP + Pyruvate-dehydrogenase-lipoate → TPP + Pyruvate-dehydrogenase-acetylDHlipoyl  (mitochondria_0)
   Genes: (Glyma.07G049600.1 or Glyma.19G260000.1 or Glyma.18G130500.1 or Glyma.08G292800.1 or Glyma.02G026800.1 or Glyma.16G018300.1 or Glyma.03G261000.1 or Glyma.01G038000.1) or (Glyma.05G141000.1 or Glyma.02G294500.1 or Glyma.14G092100.1 or Glyma.08G096300.1 or Glyma.17G231400.1)

46. UDP-glucose:4-aminobenzoate acylglucosyltransferase (rxn24131_c0)
   UDP-glucose + H+ + ABEE ⇌ UDP + p-PAPA-Glc  (cytosol_0)
   Genes: unknown gene

47. RXN-7614 (rxn24330_d0), EC 6.2.1.26
   ATP + CoA + Succinylbenzoate ⇌ ADP + Phosphate + Succinylbenzoyl-CoA  (stroma_0)
   Genes: unknown gene

48. RXN-7614 (rxn24330_x0), EC 6.2.1.26
   ATP + CoA + Succinylbenzoate ⇌ ADP + Phosphate + Succinylbenzoyl-CoA  (peroxisome_0)
   Genes: unknown gene

49. plastocyanin ferredoxin oxidoreductase light dependent d0 (rxn26754_d0), EC 1.97.1.12
   hn + Oxidized-ferredoxins + Plastocyanin-Reduced → Oxidized-Plastocyanins + Reduced-ferredoxins  (stroma_0)
   Genes: (Glyma.01G201600.1 or Glyma.09G178600.1) or Glyma.18G155300.1 or (Glyma.20G144700.1 or Glyma.10G249000.1) or Glyma.05G022900.1 or (Glyma.13G129500.1 or Glyma.10G042100.1 or Glyma.13G129400.1) or (Glyma.15G238800.1 or Glyma.12G232400.1 or Glyma.15G126100.1) or (Glyma.04G112800.1 or Glyma.06G321900.1) or Glyma.11G181100.1 or (Glyma.07G049000.1 or Glyma.16G017600.1) or (Glyma.15G016300.1 or Glyma.07G019700.1 or Glyma.08G204800.1) or (Glyma.17G173700.1 or Glyma.15G003800.1 or Glyma.10G208900.1) or (Glyma.09G087700.1 or Glyma.15G194300.1) or (Glyma.18G241700.1 or Glyma.09G250800.1)

50. ATPReduct (rxn39245_c0)
   ATP + 2 H+ + Red-Thioredoxin → H2O + dATP + Ox-Thioredoxin  (cytosol_0)
   Genes: (Glyma.06G148500.1 or Glyma.05G186900.1) or (Glyma.03G195600.1 or Glyma.19G091400.1 or Glyma.16G056300.1 or Glyma.07G256200.1)

51. GTPReduct (rxn39246_c0)
   GTP + 2 H+ + Red-Thioredoxin → H2O + dGTP + Ox-Thioredoxin  (cytosol_0)
   Genes: (Glyma.06G148500.1 or Glyma.05G186900.1) or (Glyma.03G195600.1 or Glyma.19G091400.1 or Glyma.16G056300.1 or Glyma.07G256200.1)

52. CTPReduct (rxn39247_c0)
   CTP + 2 H+ + Red-Thioredoxin → H2O + dCTP + Ox-Thioredoxin  (cytosol_0)
   Genes: (Glyma.06G148500.1 or Glyma.05G186900.1) or (Glyma.03G195600.1 or Glyma.19G091400.1 or Glyma.16G056300.1 or Glyma.07G256200.1)

53. UTPReduct (rxn39248_c0)
   UTP + 2 H+ + Red-Thioredoxin → H2O + dUTP + Ox-Thioredoxin  (cytosol_0)
   Genes: (Glyma.06G148500.1 or Glyma.05G186900.1) or (Glyma.03G195600.1 or Glyma.19G091400.1 or Glyma.16G056300.1 or Glyma.07G256200.1)

54. 5 deoxyribose 1 phosphate isomerase (rxn39251_c0)
   H+ + 5-Deoxyribose-1-phosphate ⇌ 5 deoxy D ribulose 1 phosphate  (cytosol_0)
   Genes: unknown gene

55. 5 deoxyribulose 1 phosphate aldolase (rxn39252_c0)
   5 deoxy D ribulose 1 phosphate ⇌ 2 H+ + Acetaldehyde + Glycerone-phosphate  (cytosol_0)
   Genes: unknown gene

56. RXN-6884 (rxn24210_c0), EC 1.-.-.-
   O2 + 4 H+ + Reduced Ferroproteins → 2 H2O + Oxidized Ferroproteins  (cytosol_0)
   Genes: Glyma.08G072300.1 or Glyma.08G072200.1 or Glyma.04G123800.1

57. RXN-6883 (rxn37784_c0)
   Ubiquinol-8 + Oxidized Ferroproteins ⇌ 2 H+ + Ubiquinone-8 + Reduced Ferroproteins  (cytosol_0)
   Genes: Glyma.08G072300.1 or Glyma.08G072200.1 or Glyma.04G123800.1

58. RXN-6884 (rxn24210_m0), EC 1.-.-.-
   O2 + 4 H+ + Reduced Ferroproteins m0 → 2 H2O + Oxidized Ferroproteins m0  (mitochondria_0)
   Genes: Glyma.08G072300.1 or Glyma.08G072200.1 or Glyma.04G123800.1

59. RXN-6883 (rxn37784_m0)
   Ubiquinol-8 + Oxidized Ferroproteins m0 ⇌ 2 H+ + Ubiquinone-8 + Reduced Ferroproteins m0  (mitochondria_0)
   Genes: Glyma.08G072300.1 or Glyma.08G072200.1 or Glyma.04G123800.1

Genes: Glyma.15G243100.1, Glyma.05G100400.1, Glyma.13G262200.1, Glyma.17G166000.1, Glyma.19G218300.1, Glyma.12G047400.1, Glyma.11G122500.1, Glyma.14G149700.1, Glyma.20G007900.1, Glyma.03G221400.1, Glyma.20G143900.1, Glyma.01G225200.1, Glyma.10G249700.1, Glyma.20G060300.1, Glyma.13G079900.1, Glyma.05G216600.1, Glyma.06G112900.1, Glyma.07G161900.1, Glyma.11G017900.1, Glyma.01G099800.1, Glyma.18G034300.1, Glyma.02G251100.1, Glyma.18G188000.1, Glyma.14G065600.1, Glyma.03G069400.1, Glyma.07G137300.1, Glyma.07G049600.1, Glyma.19G260000.1, Glyma.18G130500.1, Glyma.08G292800.1, Glyma.02G026800.1, Glyma.16G018300.1, Glyma.03G261000.1, Glyma.01G038000.1, Glyma.05G141000.1, Glyma.02G294500.1, Glyma.14G092100.1, Glyma.08G096300.1, Glyma.17G231400.1, Glyma.08G072300.1, Glyma.08G072200.1, Glyma.04G123800.1, Glyma.01G201600.1, Glyma.09G178600.1, Glyma.18G155300.1, Glyma.20G144700.1, Glyma.10G249000.1, Glyma.05G022900.1, Glyma.13G129500.1, Glyma.10G042100.1, Glyma.13G129400.1, Glyma.15G238800.1, Glyma.12G232400.1, Glyma.15G126100.1, Glyma.04G112800.1, Glyma.06G321900.1, Glyma.11G181100.1, Glyma.07G049000.1, Glyma.16G017600.1, Glyma.15G016300.1, Glyma.07G019700.1, Glyma.08G204800.1, Glyma.17G173700.1, Glyma.15G003800.1, Glyma.10G208900.1, Glyma.09G087700.1, Glyma.15G194300.1, Glyma.18G241700.1, Glyma.09G250800.1, Glyma.06G148500.1, Glyma.05G186900.1, Glyma.03G195600.1, Glyma.19G091400.1, Glyma.16G056300.1, Glyma.07G256200.1